One subsystem of Automatically generated from KEGG database (SysBioChalmers/RAVEN), a genome-scale metabolic model of an organism or community that the file does not name: 104 reactions.

1. UDP phosphohydrolase, EC 3.6.1.5, 3.6.1.6
   H2O + UDP <-> Phosphate + UMP

2. ATP:UMP phosphotransferase, EC 2.7.4.4, 2.7.4.14, 2.7.4.22
   ATP + UMP <-> ADP + UDP

3. uridine triphosphate pyrophosphohydrolase, EC 3.6.1.9, 3.6.1.-
   H2O + UTP <-> PPi + UMP

4. uridine 5'-monophosphate phosphohydrolase, EC 3.1.3.5, 3.1.3.-
   H2O + UMP <-> Phosphate + Uridine

5. ATP:uridine 5'-phosphotransferase, EC 2.7.1.48, 2.7.1.213
   ATP + Uridine -> ADP + UMP

6. orotidine-5'-phosphate carboxy-lyase (UMP-forming), EC 4.1.1.23
   Orotidylic acid <-> CO2 + UMP

7. UMP:diphosphate phospho-alpha-D-ribosyltransferase, EC 2.4.2.9
   PPi + UMP <-> Uracil + PRPP

8. cytosine aminohydrolase, EC 3.5.4.1
   H2O + Cytosine <-> NH3 + Uracil

9. uracil:acceptor oxidoreductase, EC 1.17.99.4
   H2O + A + Uracil <-> AH2 + Malonylurea

10. thymine:acceptor oxidoreductase, EC 1.17.99.4
   H2O + A + Thymine <-> AH2 + 5-Methylbarbiturate

11. 5-methylbarbiturate amidohydrolase (2-methyl-3-oxo-3-ureidopropanoate-forming), EC 3.5.2.1
   H2O + 5-Methylbarbiturate <-> C20846

12. 2-methyl-3-oxo-3-ureidopropanoate amidohydrolase (urea- and methylmalonate-forming), EC 3.5.1.95
   H2O + C20846 <-> Urea + Methylmalonate

13. 3-oxo-3-ureidopropanoate amidohydrolase (urea- and malonate-forming), EC 3.5.1.95
   H2O + Malonuric acid <-> Urea + Malonate

14. barbiturate amidohydrolase (3-oxo-3-ureidopropanoate-forming), EC 3.5.2.1
   H2O + Malonylurea <-> Malonuric acid

15. 5,6-dihydrouracil:NAD+ oxidoreductase, EC 1.3.1.1
   NAD + Hydrouracil <-> NADH + H+ + Uracil

16. 5,6-dihydrouracil:NADP+ oxidoreductase, EC 1.3.1.2
   NADP + Hydrouracil <-> NADPH + H+ + Uracil

17. uracil hydro-lyase (adding D-ribose 5-phosphate;pseudouridine-5'-phosphate-forming), EC 4.2.1.70
   Uracil + ribose-5-phosphate <-> H2O + Pseudouridine 5'-phosphate

18. ATP:pseudouridine 5'-phosphotransferase, EC 2.7.1.83
   ATP + Pseudouridine <-> ADP + Pseudouridine 5'-phosphate

19. uridine ribohydrolase, EC 3.2.2.3, 3.2.2.8
   H2O + Uridine <-> Uracil + D-Ribose

20. uridine:phosphate alpha-D-ribosyltransferase, EC 2.4.2.2, 2.4.2.3
   Phosphate + Uridine <-> Uracil + Ribose 1-phosphate

21. deoxyuridine:orthophosphate 2-deoxy-D-ribosyltransferase;, EC 2.4.2.2, 2.4.2.3, 2.4.2.4
   Phosphate + Deoxyuridine <-> Uracil + deoxyribose-1-phosphate

22. uracil,FMNH2:oxygen oxidoreductase (uracil hydroxylating, ring-opening), EC 1.14.99.46
   O2 + Uracil + FMNH2 <-> FMN + (2Z)-3-(carbamoylamino)prop-2-eneperoxoic acid

23. (Z)-3-ureidoacrylate-peracid amidohydrolase, EC 3.5.1.110
   H2O + (2Z)-3-(carbamoylamino)prop-2-eneperoxoic acid <-> Carbamate + (2Z)-3-aminoprop-2-eneperoxoic acid

24. ureidoacrylate amidohydrolase, EC 3.5.1.110
   H2O + (2Z)-3-(carbamoylamino)prop-2-enoate <-> Carbamate + (2Z)-3-aminoprop-2-enoate

25. R09982
   (2Z)-3-aminoprop-2-eneperoxoic acid <-> (2Z)-3-aminoprop-2-enoate

26. R09983, EC 3.5.1.-
   H2O + (2Z)-3-aminoprop-2-enoate <-> NH3 + 3-Oxopropanoate

27. 3-hydroxypropionate:NADP+ oxidoreductase, EC 1.1.1.298, 1.1.1.-
   NADP + Hydracrylic acid <-> NADPH + H+ + 3-Oxopropanoate

28. R09981
   NADH + H+ + (2Z)-3-(carbamoylamino)prop-2-eneperoxoic acid <-> H2O + NAD + (2Z)-3-(carbamoylamino)prop-2-enoate
   Note: Spontaneous reaction

29. UMP:phosphate (5-phospho-alpha-D-ribosyl)transferase, EC 2.4.2.57
   Phosphate + UMP <-> Uracil + Ribose 1,5-bisphosphate

30. uridine 5'-monophosphate phosphoribohydrolase, EC 3.2.2.10
   H2O + UMP <-> Uracil + ribose-5-phosphate

31. cytidine-5'-monophosphate phosphoribohydrolase, EC 3.2.2.10
   H2O + CMP <-> ribose-5-phosphate + Cytosine

32. cytidine ribohydrolase, EC 3.2.2.8
   H2O + Cytidine <-> D-Ribose + Cytosine

33. cytidine:orthophosphate alpha-D-ribosyltransferase, EC 2.4.2.2
   Phosphate + Cytidine <-> Cytosine + Ribose 1-phosphate

34. CMP:phosphate (5-phospho-alpha-D-ribosyl)transferase, EC 2.4.2.57
   Phosphate + CMP <-> Cytosine + Ribose 1,5-bisphosphate

35. thymidine:phosphate deoxy-alpha-D-ribosyltransferase, EC 2.4.2.2, 2.4.2.4
   Phosphate + Thymidine <-> Thymine + deoxyribose-1-phosphate

36. 5-methylcytosine aminohydrolase, EC 3.5.4.1
   H2O + 5-Methylcytosine <-> NH3 + Thymine

37. 5,6-dihydrothymine:NADP+ oxidoreductase, EC 1.3.1.2
   NADP + C21028 <-> NADPH + H+ + Thymine

38. (R)-5,6-dihydrothymine:NAD+ oxidoreductase, EC 1.3.1.1
   NAD + C21028 <-> NADH + H+ + Thymine

39. thymidine 5'-monophosphate phosphodeoxyribohydrolase, EC 3.2.2.10
   H2O + dTMP <-> Thymine + deoxyribose-1-phosphate

40. orotidine-5'-phosphate:diphosphate phospho-alpha-D-ribosyl-transferase, EC 2.4.2.10
   PPi + Orotidylic acid <-> PRPP + Orotate

41. (S)-dihydroorotate:fumarate oxidoreductase, EC 1.3.98.1
   Fumarate + S-Dihydroorotate <-> Succinate + Orotate

42. (S)-dihydroorotate:quinone oxidoreductase, EC 1.3.5.2
   S-Dihydroorotate + C15602 <-> Orotate + Reduced quinone

43. (S)-dihydroorotate:NAD+ oxidoreductase, EC 1.3.1.14
   NAD + S-Dihydroorotate <-> NADH + H+ + Orotate

44. GTP:uridine 5'-phosphotransferase, EC 2.7.1.48
   GTP + Uridine <-> GDP + UMP

45. P1,P4-bis(5'-uridyl)-tetraphosphate uridylohydrolase, EC 3.6.1.17
   H2O + UppppU <-> UTP + UMP

46. ATP:UDP phosphotransferase, EC 2.7.4.6
   ATP + UDP <-> ADP + UTP

47. UTP phosphohydrolase, EC 3.6.1.5, 3.6.1.39
   H2O + UTP <-> Phosphate + UDP

48. UTP:ammonia ligase (ADP-forming), EC 6.3.4.2
   ATP + NH3 + UTP <-> ADP + Phosphate + CTP

49. CTP diphosphohydrolase (diphosphate-forming);, EC 3.6.1.9, 3.6.1.65, 3.6.1.-
   H2O + CTP <-> PPi + CMP

50. CTP phosphohydrolase, EC 3.6.1.5
   H2O + CTP <-> Phosphate + CDP

51. ATP:CMP phosphotransferase, EC 2.7.4.14, 2.7.4.25
   ATP + CMP <-> ADP + CDP

52. CDP phosphohydrolase, EC 3.6.1.5
   H2O + CDP <-> Phosphate + CMP

53. ATP:CDP phosphotransferase, EC 2.7.4.6
   ATP + CDP <-> ADP + CTP

54. UTP:L-glutamine amido-ligase (ADP-forming), EC 6.3.4.2
   H2O + ATP + L-Glutamine + UTP <-> ADP + Phosphate + L-Glutamate + CTP

55. HCO3-:L-glutamine amido-ligase (ADP-forming, carbamate-phosphorylating), EC 6.3.5.5
   H2O + 2 ATP + L-Glutamine + H2CO3 <-> 2 ADP + Phosphate + L-Glutamate + Carbamoylphosphate

56. carbamoyl-phosphate:L-aspartate carbamoyltransferase, EC 2.1.3.2
   L-Aspartate + Carbamoylphosphate <-> Phosphate + N-Carbamoyl-L-aspartate

57. (S)-dihydroorotate amidohydrolase, EC 3.5.2.3
   H2O + S-Dihydroorotate <-> N-Carbamoyl-L-aspartate

58. CTP diphosphate-lyase (cyclizing; 3',5'-cyclic-CMP-forming), EC 4.6.1.6
   CTP -> PPi + 3',5'-Cyclic CMP

59. 2'-deoxyuridine 5'-triphosphate:oxydized-thioredoxin 2'-oxidoreductase, EC 1.17.4.2
   H2O + trdox + dCTP <-> CTP + trdrd

60. CTP:formate 2'-oxidoreductase, EC 1.1.98.6
   Formate + CTP <-> H2O + CO2 + dCTP

61. dCTP nucleotidohydrolase;, EC 3.6.1.12, 3.6.1.65
   H2O + dCTP <-> PPi + dCMP

62. dCMP aminohydrolase, EC 3.5.4.12
   H2O + dCMP <-> NH3 + dUMP

63. ATP:dUMP phosphotransferase, EC 2.7.4.4, 2.7.4.9
   ATP + dUMP <-> ADP + dUDP

64. 2'-deoxyuridine 5'-diphosphate:oxidized-thioredoxin 2'-oxidoreductase, EC 1.17.4.1
   H2O + trdox + dUDP <-> UDP + trdrd

65. 2'-deoxyuridine 5'-triphosphate:oxydized-thioredoxin 2'-oxidoreductase, EC 1.17.4.2
   H2O + trdox + dUTP <-> UTP + trdrd

66. UTP:formate 2'-oxidoreductase, EC 1.1.98.6
   Formate + UTP <-> H2O + CO2 + dUTP

67. dUTP nucleotidohydrolase, EC 3.6.1.23
   H2O + dUTP <-> PPi + dUMP

68. ATP:deoxyuridine 5'-phosphotransferase, EC 2.7.1.21, 2.7.1.145
   ATP + Deoxyuridine <-> ADP + dUMP

69. 5,10-methylenetetrahydrofolate:dUMP C-methyltransferase, EC 2.1.1.45
   5-10-Methylenetetrahydrofolate + dUMP <-> dTMP + Dihydrofolate

70. ATP:thymidine 5'-phosphotransferase, EC 2.7.1.21, 2.7.1.145
   ATP + Thymidine <-> ADP + dTMP

71. thymidylate 5'-phosphohydrolase, EC 3.1.3.5, 3.1.3.35, 3.1.3.89, 3.1.3.-
   H2O + dTMP <-> Phosphate + Thymidine

72. dTDP phosphohydrolase, EC 3.6.1.5
   H2O + dTDP <-> Phosphate + dTMP

73. ATP:dTMP phosphotransferase, EC 2.7.4.9, 2.7.4.12
   ATP + dTMP <-> ADP + dTDP

74. ATP:dTDP phosphotransferase, EC 2.7.4.6
   ATP + dTDP <-> ADP + TTP

75. dTTP nucleotidohydrolase, EC 3.6.1.5, 3.6.1.39
   H2O + TTP <-> Phosphate + dTDP

76. dTTP diphosphohydrolase, EC 3.6.1.9, 3.6.1.-
   H2O + TTP <-> PPi + dTMP

77. 5,10-methylenetetrahydrofolate,NADPH:dUMP C-methyltransferase, EC 2.1.1.148
   NADPH + H+ + 5-10-Methylenetetrahydrofolate + dUMP <-> NADP + Tetrahydrofolate + dTMP

78. 5,10-methylenetetrahydrofolate:deoxycytidylate 5-hydroxymethyltransferase, EC 2.1.2.8
   H2O + 5-10-Methylenetetrahydrofolate + dCMP <-> Tetrahydrofolate + 5-Hydroxymethyldeoxycytidylate

79. ATP:5-hydroxymethyldeoxycytidylate phosphotransferase, EC 2.7.4.12
   ATP + 5-Hydroxymethyldeoxycytidylate -> ADP + 2'-Deoxy-5-hydroxymethylcytidine-5'-diphosphate

80. ATP:2'-deoxy-5-hydroxymethylcytidine-5'-diphosphate phosphotransferase, EC 2.7.4.6
   ATP + 2'-Deoxy-5-hydroxymethylcytidine-5'-diphosphate -> ADP + 2'-Deoxy-5-hydroxymethylcytidine-5'-triphosphate

81. 2'-deoxyuridine 5'-monophosphate phosphohydrolase, EC 3.1.3.5, 3.1.3.89, 3.1.3.-
   H2O + dUMP <-> Phosphate + Deoxyuridine

82. deoxycytidine aminohydrolase, EC 3.5.4.5
   H2O + Deoxycytidine <-> NH3 + Deoxyuridine

83. dCTP aminohydrolase (dUMP-forming), EC 3.5.4.30
   2 H2O + dCTP <-> PPi + NH3 + dUMP

84. dCTP aminohydrolase, EC 3.5.4.13
   H2O + dCTP <-> NH3 + dUTP

85. dUTP nucleotidohydrolase, EC 3.6.1.39
   H2O + dUTP <-> Phosphate + dUDP

86. ATP:dUDP phosphotransferase, EC 2.7.4.6
   ATP + dUDP <-> ADP + dUTP

87. UTP diphosphate-lyase (cyclizing; 3',5'-cyclic-UMP-forming), EC 4.6.1.26
   UTP -> PPi + C22509

88. 2'-deoxycytidine diphosphate:oxidized-thioredoxin 2'-oxidoreductase, EC 1.17.4.1
   H2O + trdox + dCDP <-> CDP + trdrd

89. 2'-deoxycytidine 5'-monophosphate phosphohydrolase, EC 3.1.3.5, 3.1.3.89, 3.1.3.-
   H2O + dCMP <-> Phosphate + Deoxycytidine

90. ATP:deoxycitidine 5'-phosphotransferase, EC 2.7.1.74, 2.7.1.145, 2.7.1.213
   ATP + Deoxycytidine <-> ADP + dCMP

91. ATP:dCMP phosphotransferase, EC 2.7.4.14, 2.7.4.25
   ATP + dCMP <-> ADP + dCDP

92. ATP:dCDP phosphotransferase, EC 2.7.4.6
   ATP + dCDP <-> ADP + dCTP

93. uridine 3'-monophosphate phosphohydrolase, EC 3.1.3.6
   H2O + 3'-UMP <-> Phosphate + Uridine

94. cytidine aminohydrolase, EC 3.5.4.5
   H2O + Cytidine <-> NH3 + Uridine

95. cytidine-5'-monophosphate phosphohydrolase, EC 3.1.3.5, 3.1.3.91, 3.1.3.-
   H2O + CMP <-> Phosphate + Cytidine

96. ATP:cytidine 5'-phosphotransferase, EC 2.7.1.48, 2.7.1.213
   ATP + Cytidine <-> ADP + CMP

97. GTP:cytidine 5'-phosphotransferase, EC 2.7.1.48
   GTP + Cytidine <-> GDP + CMP

98. cytidine 3'-phosphate phosphohydrolase, EC 3.1.3.6
   H2O + 3'-CMP <-> Phosphate + Cytidine

99. 5,6-dihydrouracil amidohydrolase, EC 3.5.2.2
   H2O + Hydrouracil <-> 3-Ureidopropanoate

100. 3-ureidopropanoate amidohydrolase, EC 3.5.1.6
   H2O + 3-Ureidopropanoate <-> CO2 + NH3 + beta-Alanine

101. (R)-5,6-dihydrothymine amidohydrolase, EC 3.5.2.2
   H2O + C21028 <-> C21029

102. (R)-3-ureidoisobutyrate amidohydrolase, EC 3.5.1.6
   H2O + C21029 <-> CO2 + NH3 + D-3-Amino-isobutanoate

103. 2',3'-cyclic UMP 3'-nucleotidohydrolase, EC 3.1.4.16
   H2O + 2',3'-Cyclic UMP <-> 3'-UMP

104. 2',3'-cyclic CMP 3'-nucleotidohydrolase, EC 3.1.4.16
   H2O + 2',3'-Cyclic CMP <-> 3'-CMP

Subsystem: Pyrimidine metabolism